Fatty acid oxidation in Agathobacter rectalis ATCC 33656
Subsystem of Eubacterium rectale ATCC 33656 (vivarium-collective/Rebekahs_Rotation_Project), a genome-scale metabolic model of Agathobacter rectalis ATCC 33656. It holds 9 reactions and 4 genes.

1. acetyl-CoA C-acyltransferase (butanoyl-CoA) (r) (ACACT2r), EC 2.3.1.16
   Acetyl-CoA + Butanoyl-CoA ⇌ 3-Oxohexanoyl-CoA + CoA  (cytoplasm)
   Genes: 515619.16.peg.667 or 515619.16.peg.667

2. acetyl-CoA C-acyltransferase (hexanoyl-CoA) (r) (ACACT3r), EC 2.3.1.16
   Acetyl-CoA + Hexanoyl-CoA (n-C6:0CoA) ⇌ 3-Oxooctanoyl-CoA + CoA  (cytoplasm)
   Genes: 515619.16.peg.667

3. acetyl-CoA C-acyltransferase (octanoyl-CoA) (r) (ACACT4r), EC 2.3.1.16
   Acetyl-CoA + Octanoyl-CoA (n-C8:0CoA) ⇌ 3-Oxodecanoyl-CoA + CoA  (cytoplasm)
   Genes: 515619.16.peg.667

4. acetyl-CoA C-acyltransferase (decanoyl-CoA) (r) (ACACT5r), EC 2.3.1.16
   Acetyl-CoA + Decanoyl-CoA (n-C10:0CoA) ⇌ 3-Oxododecanoyl-CoA + CoA  (cytoplasm)
   Genes: 515619.16.peg.667

5. acetyl-CoA C-acyltransferase (dodecanoyl-CoA) (r) (ACACT6r), EC 2.3.1.16
   Acetyl-CoA + Dodecanoyl-CoA (n-C12:0CoA) ⇌ 3-Oxotetradecanoyl-CoA + CoA  (cytoplasm)
   Genes: 515619.16.peg.667

6. acetyl-CoA C-acyltransferase (tetradecanoyl-CoA) (r) (ACACT7r), EC 2.3.1.16
   Acetyl-CoA + Tetradecanoyl-CoA (n-C14:0CoA) ⇌ 3-oxopalmitoyl-CoA(4-) + CoA  (cytoplasm)
   Genes: 515619.16.peg.667

7. Acetyl Coenzyme A Carboxylase (ACCOAC), EC 6.4.1.2
   Acetyl-CoA + ATP + Bicarbonate → ADP + H+ + Malonyl-CoA + phosphate  (cytoplasm)

8. Malonyl Coenzyme A-Acp Transacylase (MCOATA), EC 2.3.1.85
   acyl carrier protein + Malonyl-CoA ⇌ CoA + Malonyl-[acyl-carrier protein]  (cytoplasm)
   Genes: 515619.16.peg.2866

9. Acetyl Coenzyme A Acp Transacylase (ACOATA), EC 2.3.1.38
   acyl carrier protein + Acetyl-CoA ⇌ Acetyl-ACP + CoA  (cytoplasm)
   Genes: 515619.16.peg.2861 and 515619.16.peg.2864

Genes: 515619.16.peg.667, 515619.16.peg.2861, 515619.16.peg.2864, 515619.16.peg.2866